Transport in an organism or community that the file does not name
Subsystem of C_saccharolyticum (cdanielmachado/carveme_paper), a genome-scale metabolic model of an organism or community that the file does not name. It holds 98 reactions and 168 genes.
The model file names no subsystems; reactions are grouped by the subsystem or pathway that their identifiers have in BiGG, VMH, KEGG or MetaCyc, so a group may be only a fragment of its pathway.

reaction | equation | compartment | EC | gene rule | PMID
2  hydroxymethyl phenol transport inout via proton symport | H+ [extracellular space] + 2 Hydroxymethyl phenol [extracellular space] <-> H+ [cytosol] + 2 Hydroxymethyl phenol [cytosol] | several | - | - | -
2 Phosphoglycolate transport inout via proton symport | H+ [extracellular space] + 2-Phosphoglycolate [extracellular space] <-> 2-Phosphoglycolate [cytosol] + H+ [cytosol] | several | - | - | -
3  AMP transport inout via proton symport | 3'-AMP [extracellular space] + H+ [extracellular space] <-> H+ [cytosol] + 3'-AMP [cytosol] | several | - | - | -
4 aminobenzoate extracellular to cytosol | 4-Aminobenzoate [extracellular space] <-> 4-Aminobenzoate [cytosol] | several | - | - | -
N-Acetyl-D-glucosamine transport via PEP:Pyr PTS | Phosphoenolpyruvate [cytosol] + N-Acetyl-D-glucosamine [extracellular space] -> N-Acetyl-D-glucosamine 6-phosphate [cytosol] + Pyruvate [cytosol] | several | - | ADL04748_1 | -
L-alanine transport via ABC system | ATP [cytosol] + H2O [cytosol] + L-Alanine [extracellular space] -> ADP [cytosol] + L-Alanine [cytosol] + H+ [cytosol] + Phosphate [cytosol] | several | - | ADL04669_1 and ADL04670_1 and ADL05506_1 and ADL05507_1 and ADL05508_1 | -
L-arabinose transport via ABC system | ATP [cytosol] + H2O [cytosol] + L-Arabinose [extracellular space] -> ADP [cytosol] + L-Arabinose [cytosol] + H+ [cytosol] + Phosphate [cytosol] | several | 3.6.3.17 | ADL03893_1 | -
L-arabinose transport via proton symport | L-Arabinose [extracellular space] + H+ [extracellular space] <-> L-Arabinose [cytosol] + H+ [cytosol] | several | - | ADL03770_1 | -
Arbutin transport via PEPPyr PTS | Phosphoenolpyruvate [cytosol] + Arbutin [extracellular space] -> Arbutin 6-phosphate [cytosol] + Pyruvate [cytosol] | several | - | ADL03815_1 and ADL03854_1 and ADL05055_1 | -
L aspartate reversible transport via proton symport | L-Aspartate [extracellular space] + H+ [extracellular space] <-> L-Aspartate [cytosol] + H+ [cytosol] | several | - | - | -
Beta Alanine transport in via proton symport | Beta-Alanine [extracellular space] + H+ [extracellular space] -> Beta-Alanine [cytosol] + H+ [cytosol] | several | - | ADL04359_1 | -
R R  butanediol transport | R R 2 3 Butanediol [cytosol] <-> R R 2 3 Butanediol [extracellular space] | several | - | - | -
Calcium efflux  via ABC system | ATP [cytosol] + Calcium [cytosol] + H2O [cytosol] -> ADP [cytosol] + H+ [cytosol] + Phosphate [cytosol] + Calcium [extracellular space] | several | 3.6.3, 3.6.3.8 | ADL06613_1 | -
Cadmium transport out via ABC system | ATP [cytosol] + Cadmium [cytosol] + H2O [cytosol] -> ADP [cytosol] + H+ [cytosol] + Phosphate [cytosol] + Cadmium [extracellular space] | several | 3.6.3.46 | ADL03874_1 | -
Cellobiose transport via PEP:Pyr PTS | Phosphoenolpyruvate [cytosol] + Cellobiose [extracellular space] -> Pyruvate [periplasm] + 6pgg c [cytosol] | several | - | ADL03072_1 or ADL03109_1 | -
Choline transport via ABC system | ATP [cytosol] + H2O [cytosol] + Choline [extracellular space] -> ADP [cytosol] + Choline [cytosol] + H+ [cytosol] + Phosphate [cytosol] | several | - | ADL04867_1 and ADL05719_1 | -
Choline sulfate transport in via ABC system | ATP [cytosol] + H2O [cytosol] + Choline sulfate [extracellular space] -> ADP [cytosol] + H+ [cytosol] + Phosphate [cytosol] + Choline sulfate [cytosol] | several | - | - | -
Citrulline reversible transport via proton symport | H+ [extracellular space] + L-Citrulline [extracellular space] <-> L-Citrulline [cytosol] + H+ [cytosol] | several | - | - | -
Citrate transport in via Ni complex | Citrate [extracellular space] + H+ [extracellular space] + Nickel [extracellular space] -> Citrate [cytosol] + H+ [cytosol] + Nickel [cytosol] | several | - | - | -
Cobalt transport via ABC system | ATP [cytosol] + H2O [cytosol] + Co2+ [extracellular space] -> ADP [cytosol] + Co2+ [cytosol] + H+ [cytosol] + Phosphate [cytosol] | several | - | (ADL06252_1 and ADL06253_1 and ADL06254_1) or (ADL06630_1 and ADL06632_1 and ADL06633_1) | -
Cytosine transport in via proton symport | Cytosine [extracellular space] + H+ [extracellular space] -> Cytosine [cytosol] + H+ [cytosol] | several | - | ADL02687_1 | -
Copper export via ATPase | ATP [cytosol] + Cu2+ [cytosol] + H2O [cytosol] -> ADP [cytosol] + H+ [cytosol] + Phosphate [cytosol] + Cu2+ [extracellular space] | several | 3.6.3.4 | ADL05145_1 | -
Diacetyl transport out via proton antiport | H+ [extracellular space] + Diacetyl [cytosol] -> H+ [cytosol] + Diacetyl [extracellular space] | several | - | - | -
D-alanine transport via proton symport | D-Alanine [extracellular space] + H+ [extracellular space] <-> D-Alanine [cytosol] + H+ [cytosol] | several | - | ADL02891_1 or ADL06491_1 | -
Dextrin transport in via proton symport | H+ [extracellular space] + Dextrin [extracellular space] -> H+ [cytosol] + Dextrin [cytosol] | several | - | - | -
Dipeptide transport via ABC system  cgly | ATP [cytosol] + H2O [cytosol] + Cys-Gly [extracellular space] -> ADP [cytosol] + Cys-Gly [cytosol] + H+ [cytosol] + Phosphate [cytosol] | several | - | ADL04431_1 and ADL04436_1 and ADL04828_1 and ADL04829_1 | -
D-serine transport via proton symport | H+ [extracellular space] + D-Serine [extracellular space] <-> H+ [cytosol] + D-Serine [cytosol] | several | - | ADL06491_1 | -
Ethanolamine transport inout via proton symport | Ethanolamine [extracellular space] + H+ [extracellular space] -> Ethanolamine [cytosol] + H+ [cytosol] | several | - | ADL04104_1 | -
Iron (II) transport via ABC system | ATP [cytosol] + H2O [cytosol] + Fe2+ [extracellular space] -> ADP [cytosol] + Fe2+ [cytosol] + H+ [cytosol] + Phosphate [cytosol] | several | - | ADL03425_1 or ADL04582_1 or (ADL03523_1 and ADL05861_1) or (ADL03582_1 and ADL03583_1) or (ADL03790_1 and ADL05097_1 and ADL06766_1) | -
Iron (III) transport via ABC system | ATP [cytosol] + H2O [cytosol] + Fe3+ [extracellular space] -> ADP [cytosol] + Fe3+ [cytosol] + H+ [cytosol] + Phosphate [cytosol] | several | 3.6.3.30 | (ADL03738_1 and ADL04714_1 and ADL04717_1) or (ADL04374_1 and ADL04714_1 and ADL04717_1) or (ADL04714_1 and ADL04716_1 and ADL04717_1) | -
Folate transport via proton simport | H+ [extracellular space] + Folate [extracellular space] <-> H+ [cytosol] + Folate [cytosol] | several | - | - | -
Formate transport in via proton symport | Formate [extracellular space] + H+ [extracellular space] -> Formate [cytosol] + H+ [cytosol] | several | - | ADL03752_1 | -
D-fructose transport via PEP:Pyr PTS | Phosphoenolpyruvate [cytosol] + D-Fructose [extracellular space] -> D-Fructose 1-phosphate [cytosol] + Pyruvate [cytosol] | several | - | ADL03840_1 or ADL05008_1 or (ADL03836_1 and ADL03837_1) or (ADL03837_1 and ADL03853_1) or (ADL03854_1 and ADL05008_1 and ADL05055_1) or (ADL02842_1 and ADL02843_1 and ADL02844_1 and ADL02845_1 and ADL03854_1 and ADL05055_1) | -
D-galactose transport via ABC system | ATP [cytosol] + H2O [cytosol] + D-Galactose [extracellular space] -> ADP [cytosol] + D-Galactose [cytosol] + H+ [cytosol] + Phosphate [cytosol] | several | 3.6.3.17 | ADL04946_1 or (ADL04944_1 and ADL04945_1 and ADL04947_1) | -
Galactitol transport via PEP:Pyr PTS | Phosphoenolpyruvate [cytosol] + Galactitol [extracellular space] -> Galactitol 1-phosphate [cytosol] + Pyruvate [cytosol] | several | - | ADL04564_1 and ADL04565_1 and ADL04566_1 | -
D-glucosamine transport via PEP:Pyr PTS | Phosphoenolpyruvate [cytosol] + D-Glucosamine [extracellular space] -> D-Glucosamine 6-phosphate [cytosol] + Pyruvate [cytosol] | several | - | ADL03854_1 and ADL03858_1 and ADL05055_1 | -
D gluconate transport via proton symport | H+ [extracellular space] + D Gluconate [extracellular space] -> H+ [cytosol] + D Gluconate [cytosol] | several | - | ADL06140_1 | -
D-gluconate transport via proton symport, reversible | D-Gluconate [extracellular space] + H+ [extracellular space] <-> D-Gluconate [cytosol] + H+ [cytosol] | several | - | ADL06140_1 | -
D-glucose transport via PEP:Pyr PTS | Phosphoenolpyruvate [cytosol] + D-Glucose [extracellular space] -> D-Glucose 6-phosphate [cytosol] + Pyruvate [cytosol] | several | - | ADL03854_1 and ADL04390_1 and ADL05055_1 | -
L-glutamine transport via ABC system | ATP [cytosol] + H2O [cytosol] + L-Glutamine [extracellular space] -> ADP [cytosol] + L-Glutamine [cytosol] + H+ [cytosol] + Phosphate [cytosol] | several | 3.6.3.21 | (ADL03116_1 and ADL03117_1 and ADL03118_1) or (ADL05106_1 and ADL05107_1 and ADL05108_1 and ADL05109_1) or (ADL05622_1 and ADL06462_1 and ADL06463_1 and ADL06464_1) | -
L-glutamate transport via ABC system | ATP [cytosol] + H2O [cytosol] + L-Glutamate [extracellular space] -> ADP [cytosol] + L-Glutamate [cytosol] + H+ [cytosol] + Phosphate [cytosol] | several | 3.6.3.21 | ADL05622_1 and ADL05623_1 | -
L glutamate transport via proton symport  reversible | L-Glutamate [extracellular space] + H+ [extracellular space] <-> L-Glutamate [cytosol] + H+ [cytosol] | several | - | ADL04383_1 | -
Na+/glutamate symport | L-Glutamate [extracellular space] + Sodium [extracellular space] -> L-Glutamate [cytosol] + Sodium [cytosol] | several | - | ADL03561_1 or ADL04383_1 | -
Glycine betaine transport via proton symport, reversible | Glycine betaine [extracellular space] + H+ [extracellular space] <-> Glycine betaine [cytosol] + H+ [cytosol] | several | - | - | -
Sn-Glycerol 3-phosphate transport via ABC system | ATP [cytosol] + H2O [cytosol] + Glycerol 3-phosphate [extracellular space] -> ADP [cytosol] + Glycerol 3-phosphate [cytosol] + H+ [cytosol] + Phosphate [cytosol] | several | 3.6.3.20 | (ADL03615_1 and ADL06736_1 and ADL06738_1) or (ADL02693_1 and ADL03417_1 and ADL03613_1 and ADL03830_1) or (ADL02744_1 and ADL02975_1 and ADL03567_1 and ADL05526_1) or (ADL02744_1 and ADL04506_1 and ADL06169_1 and ADL06737_1) | -
Glycerol transport via uniport (facilitated diffusion) | Glycerol [extracellular space] -> Glycerol [cytosol] | several | - | ADL05619_1 | -
Hexadecanoate transport via proton symport | H+ [periplasm] + Hexadecanoate (n-C16:0) [periplasm] -> H+ [cytosol] + Hexadecanoate (n-C16:0) [cytosol] | several | - | ADL03007_1 | -
Heme transport via ABC system | ATP [cytosol] + H2O [cytosol] + Protoheme [extracellular space] -> ADP [cytosol] + H+ [cytosol] + Protoheme [cytosol] + Phosphate [cytosol] | several | 3.6.3.41 | - | -
L histidine reversible transport via proton symport | H+ [extracellular space] + L-Histidine [extracellular space] <-> H+ [cytosol] + L-Histidine [cytosol] | several | - | ADL04359_1 | -
Hydroquinone transport inout via proton symport | H+ [extracellular space] + Hydroquinone [extracellular space] <-> H+ [cytosol] + Hydroquinone [cytosol] | several | - | - | -
Indoleacetaldehyde transport  extracellular | Indole 3 acetaldehyde [cytosol] <-> Indole 3 acetaldehyde [extracellular space] | several | - | - | -
L-isoleucine transport via ABC system | ATP [cytosol] + H2O [cytosol] + L-Isoleucine [extracellular space] -> ADP [cytosol] + H+ [cytosol] + L-Isoleucine [cytosol] + Phosphate [cytosol] | several | - | ADL04669_1 and ADL04670_1 and ADL05506_1 and ADL05507_1 and ADL05508_1 | -
L isoleucine reversible transport via proton symport | H+ [extracellular space] + L-Isoleucine [extracellular space] <-> H+ [cytosol] + L-Isoleucine [cytosol] | several | - | ADL02759_1 or (ADL05606_1 and ADL05607_1) | -
Potassium transport via uniport (facilitated diffusion) | Potassium [extracellular space] -> Potassium [cytosol] | several | - | ADL05482_1 and ADL05483_1 | -
Lactose transport via ABC system (import) | ATP [cytosol] + H2O [cytosol] + Lactose [extracellular space] -> ADP [cytosol] + H+ [cytosol] + Lactose [cytosol] + Phosphate [cytosol] | several | - | (ADL02703_1 and ADL02704_1 and ADL03797_1) or (ADL03615_1 and ADL03797_1 and ADL06736_1) | -
L-leucine transport via ABC system | ATP [cytosol] + H2O [cytosol] + L-Leucine [extracellular space] -> ADP [cytosol] + H+ [cytosol] + L-Leucine [cytosol] + Phosphate [cytosol] | several | - | ADL04669_1 and ADL04670_1 and ADL05506_1 and ADL05507_1 and ADL05508_1 | -
L leucine reversible transport via proton symport | H+ [extracellular space] + L-Leucine [extracellular space] <-> H+ [cytosol] + L-Leucine [cytosol] | several | - | ADL02759_1 or (ADL05606_1 and ADL05607_1) | -
Malate HNa lactate antiporter | L-Lactate [cytosol] + Sodium [cytosol] + 2 H+ [extracellular space] + L-Malate [extracellular space] -> 2 H+ [cytosol] + L-Malate [cytosol] + L-Lactate [extracellular space] + Sodium [extracellular space] | several | - | ADL04059_1 | -
Maltose transport via ABC system | ATP [cytosol] + H2O [cytosol] + Maltose [extracellular space] -> ADP [cytosol] + H+ [cytosol] + Maltose [cytosol] + Phosphate [cytosol] | several | 3.6.3.19 | (ADL03042_1 and ADL03830_1 and ADL05499_1) or (ADL06713_1 and ADL06714_1 and ADL06715_1) or (ADL02693_1 and ADL03417_1 and ADL03613_1 and ADL03830_1) | -
Maltohexaose transport via ABC system | ATP [cytosol] + H2O [cytosol] + Maltohexaose [extracellular space] -> ADP [cytosol] + H+ [cytosol] + Maltohexaose [cytosol] + Phosphate [cytosol] | several | - | - | -
Maltose transport via PEP:Pyr PTS | Phosphoenolpyruvate [cytosol] + Maltose [extracellular space] -> Maltose 6'-phosphate [cytosol] + Pyruvate [cytosol] | several | - | - | -
MAN1P transport inout via proton symport | H+ [extracellular space] + D-Mannose 1-phosphate [extracellular space] <-> H+ [cytosol] + D-Mannose 1-phosphate [cytosol] | several | - | - | -
D-mannose transport via PEP:Pyr PTS | Phosphoenolpyruvate [cytosol] + D-Mannose [extracellular space] -> D-Mannose 6-phosphate [cytosol] + Pyruvate [cytosol] | several | - | ADL03837_1 or (ADL03837_1 and ADL03854_1 and ADL05055_1) | -
Mannotetraose transport via ABC transporter | ATP [cytosol] + H2O [cytosol] + Mannotetraose [extracellular space] -> ADP [cytosol] + H+ [cytosol] + Phosphate [cytosol] + Mannotetraose [cytosol] | several | - | - | -
L-methionine transport via ABC system | ATP [cytosol] + H2O [cytosol] + L-Methionine [extracellular space] -> ADP [cytosol] + H+ [cytosol] + L-Methionine [cytosol] + Phosphate [cytosol] | several | - | ADL04911_1 and ADL04912_1 and ADL04913_1 | -
L methionine R oxide transport via ABC system | ATP [cytosol] + H2O [cytosol] + L methionine R oxide [extracellular space] -> ADP [cytosol] + H+ [cytosol] + Phosphate [cytosol] + L methionine R oxide [cytosol] | several | - | - | -
Magnesium transport via ABC system | ATP [cytosol] + H2O [cytosol] + Magnesium [extracellular space] -> ADP [cytosol] + H+ [cytosol] + Magnesium [cytosol] + Phosphate [cytosol] | several | 3.6.3.2 | ADL03296_1 | -
Magnesium transport in/out via permease (no H+) | Magnesium [extracellular space] -> Magnesium [cytosol] | several | - | ADL03911_1 | -
Molybdate transport via ABC system | ATP [cytosol] + H2O [cytosol] + Molybdate [extracellular space] -> ADP [cytosol] + H+ [cytosol] + Molybdate [cytosol] + Phosphate [cytosol] | several | 3.6.3.29 | ADL04715_1 or (ADL05827_1 and ADL05828_1 and ADL05829_1) or (ADL03274_1 and ADL04721_1 and ADL05826_1 and ADL06707_1) or (ADL05827_1 and ADL05828_1 and ADL05829_1 and ADL05830_1) | -
Ammonia ireversible transport (periplasm) | H+ [periplasm] + Ammonium [periplasm] -> H+ [cytosol] + Ammonium [cytosol] | several | - | ADL03153_1 | -
O-antigen unit (O5) translocase | H+ [periplasm] + Undecaprenyl diphosphate galactose-rhamnose-mannose-abequose-acetyl [cytosol] -> H+ [cytosol] + Undecaprenyl diphosphate galactose-rhamnose-mannose-abequose-acetyl [periplasm] | several | - | - | -
O-antigen unit (O5) translocase | Undecaprenyl diphosphate galactose-rhamnose-mannose-abequose-acetyl [periplasm] -> Undecaprenyl diphosphate galactose-rhamnose-mannose-abequose-acetyl [extracellular space] | several | - | - | -
Phosphate transport via ABC system | ATP [cytosol] + H2O [cytosol] + Phosphate [extracellular space] -> ADP [cytosol] + H+ [cytosol] + 2 Phosphate [cytosol] | several | 3.6.3.27 | ADL03002_1 or (ADL03002_1 and ADL03003_1 and ADL03004_1 and ADL03005_1) | -
Phosphate transport in/out via three Na+ symporter | 3 Sodium [extracellular space] + Phosphate [extracellular space] -> 3 Sodium [cytosol] + Phosphate [cytosol] | several | - | ADL04730_1 | -
L-proline transport via ABC system | ATP [cytosol] + H2O [cytosol] + L-Proline [extracellular space] -> ADP [cytosol] + H+ [cytosol] + Phosphate [cytosol] + L-Proline [cytosol] | several | - | ADL04867_1 and ADL05719_1 | -
Putrescine transport via ABC system | ATP [cytosol] + H2O [cytosol] + Putrescine [extracellular space] -> ADP [cytosol] + H+ [cytosol] + Phosphate [cytosol] + Putrescine [cytosol] | several | 3.6.3.31 | ADL05101_1 and ADL05579_1 and ADL06412_1 and ADL06413_1 | -
Raffinose transport in via proton symport | H+ [extracellular space] + Raffinose [extracellular space] -> H+ [cytosol] + Raffinose [cytosol] | several | - | - | -
Riboflavin transport in via proton symport | H+ [extracellular space] + Riboflavin [extracellular space] -> H+ [cytosol] + Riboflavin [cytosol] | several | - | ADL03961_1 | -
Ferredoxin:NAD oxidoreductase ( 2 protons traslocation) | 3 H+ [cytosol] + NAD+ [cytosol] + Ferredoxin (reduced form 4:2) [cytosol] -> NADH [cytosol] + 2 H+ [extracellular space] + Ferredoxin (oxidized form 4:2) [cytosol] | several | - | ADL04241_1 and ADL04242_1 and ADL04243_1 and ADL04244_1 and ADL04245_1 and ADL04246_1 | -
Salicin transport via PEP:Pyr PTS | Phosphoenolpyruvate [cytosol] + Salicin [extracellular space] -> Pyruvate [cytosol] + Salicin 6-phosphate [cytosol] | several | - | ADL03815_1 and ADL03854_1 and ADL05055_1 | -
Sulfate transport in via proton symport | H+ [extracellular space] + Sulfate [extracellular space] -> H+ [cytosol] + Sulfate [cytosol] | several | - | ADL04510_1 or ADL05090_1 | -
Spermidine transport via ABC system | ATP [cytosol] + H2O [cytosol] + Spermidine [extracellular space] -> ADP [cytosol] + H+ [cytosol] + Phosphate [cytosol] + Spermidine [cytosol] | several | 3.6.3.31 | ADL05101_1 and ADL05579_1 and ADL06412_1 and ADL06413_1 | -
Sulfur diffusion | Sulfur [extracellular space] <-> Sulfur [cytosol] | several | - | none (spontaneous) | -
Succinate efflux via proton symport | H+ [cytosol] + Succinate [cytosol] -> H+ [extracellular space] + Succinate [extracellular space] | several | - | - | -
Sucrose transport via PEP:Pyr PTS | Phosphoenolpyruvate [cytosol] + Sucrose [extracellular space] -> Pyruvate [cytosol] + Sucrose 6-phosphate [cytosol] | several | - | ADL03854_1 and ADL05055_1 and ADL06295_1 | -
Sulfate transport via ABC system | ATP [cytosol] + H2O [cytosol] + Sulfate [extracellular space] -> ADP [cytosol] + H+ [cytosol] + Phosphate [cytosol] + Sulfate [cytosol] | several | 3.6.3.25 | ADL03274_1 and ADL04721_1 and ADL05826_1 and ADL06707_1 | -
Taurine transport via ABC system | ATP [cytosol] + H2O [cytosol] + Taurine [extracellular space] -> ADP [cytosol] + H+ [cytosol] + Phosphate [cytosol] + Taurine [cytosol] | several | 3.6.3.36 | ADL05932_1 and ADL05933_1 and ADL05934_1 | -
Thiosulfate transport via ABC system | ATP [cytosol] + H2O [cytosol] + Thiosulfate [extracellular space] -> ADP [cytosol] + H+ [cytosol] + Phosphate [cytosol] + Thiosulfate [cytosol] | several | 3.6.3.25 | ADL03274_1 and ADL04721_1 and ADL05826_1 and ADL06707_1 | -
Tetradecanoate transport via proton symport | H+ [periplasm] + Tetradecanoate (n-C14:0) [periplasm] -> H+ [cytosol] + Tetradecanoate (n-C14:0) [cytosol] | several | - | - | -
Uracil transport in via proton symport | H+ [extracellular space] + Uracil [extracellular space] -> H+ [cytosol] + Uracil [cytosol] | several | - | ADL02684_1 | -
Urate permease | H+ [extracellular space] + Urate [extracellular space] <-> H+ [cytosol] + Urate [cytosol] | several | - | ADL05220_1 | -
L-valine transport via ABC system | ATP [cytosol] + H2O [cytosol] + L-Valine [extracellular space] -> ADP [cytosol] + H+ [cytosol] + Phosphate [cytosol] + L-Valine [cytosol] | several | - | ADL04669_1 and ADL04670_1 and ADL05506_1 and ADL05507_1 and ADL05508_1 | -
L valine reversible transport via proton symport | H+ [extracellular space] + L-Valine [extracellular space] <-> H+ [cytosol] + L-Valine [cytosol] | several | - | ADL02759_1 or (ADL05606_1 and ADL05607_1) | -
Xanthine transport in via proton symport | H+ [extracellular space] + Xanthine [extracellular space] -> H+ [cytosol] + Xanthine [cytosol] | several | - | ADL04862_1 or ADL05220_1 | -
D-xylose transport via ABC system | ATP [cytosol] + H2O [cytosol] + D-Xylose [extracellular space] -> ADP [cytosol] + H+ [cytosol] + Phosphate [cytosol] + D-Xylose [cytosol] | several | - | (ADL03809_1 and ADL04493_1 and ADL05563_1) or (ADL06326_1 and ADL06327_1 and ADL06333_1) | -
Zinc transport via ABC system | ATP [cytosol] + H2O [cytosol] + Zinc [extracellular space] -> ADP [cytosol] + H+ [cytosol] + Phosphate [cytosol] + Zinc [cytosol] | several | 3.6.3.5 | ADL06675_1 and ADL06676_1 and ADL06677_1 | -
D-ribose transport via ABC system | ATP [cytosol] + H2O [cytosol] + D-Ribose [extracellular space] -> ADP [cytosol] + H+ [cytosol] + Phosphate [cytosol] + D-Ribose [cytosol] | several | 3.6.3.17 | (ADL02896_1 and ADL02897_1 and ADL04855_1 and ADL04858_1) or (ADL04480_1 and ADL04483_1 and ADL04491_1 and ADL05562_1) | -
D ribose transport out via ABC system | ATP [cytosol] + H2O [cytosol] + D-Ribose [cytosol] -> ADP [cytosol] + H+ [cytosol] + Phosphate [cytosol] + D-Ribose [extracellular space] | several | - | ADL04480_1 and ADL04483_1 and ADL04491_1 and ADL05562_1 | -